Sulfur metabolism in Parafannyhessea umbonata
Subsystem of 604330.0 (lanl/friendlyNets), a genome-scale metabolic model of Parafannyhessea umbonata. It holds 4 reactions and 2 genes.
The model file names no subsystems; reactions are grouped by the subsystem or pathway that their identifiers have in BiGG, VMH, KEGG or MetaCyc, so a group may be only a fragment of its pathway.

reaction | equation | compartment | EC | gene rule | PMID
rxn05239_c0: adenosine 3',5'-bisphosphate,sulfite:oxidized-thioredoxin oxidoreductase (3'-phosphoadenosine-5'-phosphosulfate -forming) | 3-phosphoadenylylsulfate + trdrd => Adenosine 3-5-bisphosphate + H+ + Sulfite + trdox | cytosol | 1.8.4.8 | SDR78032.1 or SDS01060.1 | -
rxn16341_c0: hydrogen-sulfide:flavocytochrome c oxidoreductase | 2 Cytochrome c3+ + H2S => H+ + S + 2 Cytochrome c2+ | cytosol | 1.8.2.3 | - | -
rxn40040_c0 | 5 H2O + 8 Cytochrome c3+ + H2S2O3 => 2 Sulfate + 11 H+ + 8 Cytochrome c2+ | cytosol | - | - | -
rxn01415_c0: Trithionate thiosulfohydrolase | Sulfate + H+ + H2S2O3 => Trithionate + H2O | cytosol | 3.12.1.1 | - | -